One subsystem of AGORA2 Acinetobacter baumannii ABNIH26, a genome-scale metabolic model of Acinetobacter baumannii ABNIH26, version 2.01: 156 reactions and 109 genes.

1. Demand for ATP, Cytosolic
   ATP + H2O => ADP + H+ + phosphate  (cytosol)
   MetaNetX MNXR892

2. DNA replication
   => DNA replication  (cytosol)
   Genes: ABNIH26_RS36080 and ABNIH26_RS19885 and ABNIH26_RS30250 and ABNIH26_RS30385 and ABNIH26_RS36090 and ABNIH26_RS36095 and unknown gene and (ABNIH26_RS21410 or ABNIH26_RS26995 or ABNIH26_RS22025 or ABNIH26_RS21400) and unknown gene and ABNIH26_RS30450 and (ABNIH26_RS35685 or ABNIH26_RS36460) and (ABNIH26_RS33900 or ABNIH26_RS37160) and unknown gene and ABNIH26_RS32700 and ABNIH26_RS26490 and ABNIH26_RS36785 and ABNIH26_RS23835 and ABNIH26_RS22995 and unknown gene and ABNIH26_RS23350 and ABNIH26_RS30440 and unknown gene and ABNIH26_RS30380

3. Protein biosynthesis
   => Protein biosynthesis  (cytosol)
   Genes: ABNIH26_RS32095 and unknown gene and ABNIH26_RS38280 and ABNIH26_RS38230 and ABNIH26_RS22955 and ABNIH26_RS36100 and ABNIH26_RS22590 and ABNIH26_RS23845 and ABNIH26_RS38275 and ABNIH26_RS38245 and ABNIH26_RS32310 and ABNIH26_RS24105 and ABNIH26_RS29470 and ABNIH26_RS38195 and ABNIH26_RS38255 and ABNIH26_RS38295 and ABNIH26_RS30360 and ABNIH26_RS35085 and ABNIH26_RS24165 and ABNIH26_RS37785 and ABNIH26_RS38235 and ABNIH26_RS38205 and ABNIH26_RS30120 and ABNIH26_RS38285 and ABNIH26_RS26295 and ABNIH26_RS36310 and ABNIH26_RS31890 and ABNIH26_RS38270 and ABNIH26_RS38260 and ABNIH26_RS24075 and ABNIH26_RS38240 and ABNIH26_RS38000 and ABNIH26_RS31340 and ABNIH26_RS35090 and ABNIH26_RS38225 and ABNIH26_RS36030 and ABNIH26_RS38305 and ABNIH26_RS38320 and ABNIH26_RS20130 and ABNIH26_RS24125 and ABNIH26_RS23400 and ABNIH26_RS34325 and (ABNIH26_RS33515 or ABNIH26_RS23095) and ABNIH26_RS30545 and ABNIH26_RS31885 and ABNIH26_RS32180 and ABNIH26_RS23665 and ABNIH26_RS37800 and ABNIH26_RS32165 and ABNIH26_RS34720 and ABNIH26_RS28300 and ABNIH26_RS38290 and ABNIH26_RS38250 and ABNIH26_RS23395 and ABNIH26_RS32160 and ABNIH26_RS38315 and ABNIH26_RS20215 and ABNIH26_RS22580 and ABNIH26_RS37565 and ABNIH26_RS38210 and ABNIH26_RS20790 and ABNIH26_RS35080 and ABNIH26_RS28655 and ABNIH26_RS38200 and ABNIH26_RS31895 and ABNIH26_RS38220 and ABNIH26_RS22585 and ABNIH26_RS38310 and ABNIH26_RS24130 and ABNIH26_RS38215 and ABNIH26_RS38265 and unknown gene and ABNIH26_RS24100 and ABNIH26_RS38330 and ABNIH26_RS37995 and ABNIH26_RS20125 and ABNIH26_RS30125

4. RNA transcription
   => RNA transcription  (cytosol)
   Genes: unknown gene and ABNIH26_RS33055 and ABNIH26_RS38325 and ABNIH26_RS22600 and ABNIH26_RS22595 and ABNIH26_RS22840 and ABNIH26_RS34245 and unknown gene and ABNIH26_RS32230 and ABNIH26_RS36105 and unknown gene and ABNIH26_RS37795 and ABNIH26_RS31175

Boundary reactions, cytosol, leaves the system: 4-Hydroxy-benzyl alcohol; 5-deoxyribose; 5-Methylthio-D-ribose; S-Adenosyl-4-methylthio-2-oxobutanoate; Sodium; Biotin; 5-Deoxyadenosine; [ThiS protein].

Boundary reactions, extracellular space, both ways: 2-Hydroxyphenylacetate; 4-Aminobutanoate; 4-hydroxyphenylacetate; 7-Aminoclonazepam; Malonate; L-cysteate(1-); Acetate; Acetoacetate; Acetaldehyde; N-acetyl-D-glucosamine; Adenine; Adenosylcobalamin; 2-Oxoglutarate; D-alanine; L-alanine; L-alanyl-L-aspartate; L-alanyl-L-glutamine; L-alanyl-L-glutamate; L-alanylglycine; L-alanyl-L-histidine; L-alanyl-L-leucine; L-alanyl-L-threonine; Allantoin; 7-Amino Nitrozepam; Arbutin; L-arginine; L-aspartate; (R)-3-hydroxybutyrate; Butyrate; butanesulfonate; calcium(2+); Cob(I)alamin; Cob(II)alamin; Cadmium; L-cysteinylglycine; Chloramphenicol; Choline; Citrate; Chloride; Carbon dioxide; Co2+; cytosine; Cu2+; Cyanate; Clonazepam; ethanesulfonate; Ethanol; Fe2+; Fe3+; Ferrichrome; D-Fructose; Fumarate; D-Galactonate; galactitol; D-Glucosamine; glycolaldehyde; D-glucose; L-glutamate; Glycine; Glycyl-L-asparagine; Glycyl-L-aspartate; glycine betaine; Gly-Cys; Glycyl-L-glutamine; Glycyl-L-glutamate; Glycylleucine; Glycyl-L-methionine; Glycylphenylalanine; Glycylproline; Glycyl-L-tyrosine; proton; Water; Hexadecanoate (n-C16:0); hexanesulfonate; Hg2+; L-histidine; Hypoxanthine; L-isoleucine; Isethionic acid; potassium; D-lactate; L-lactate; L-leucine; L-lysine; L-malate; Maltose; D-Mannose; methanol; D-Methionine; L-methionine; L-methionyl-L-alanine; L-methionine-R-sulfoxide; L-Methionine Sulfoxide; magnesium; Mn2+; D-Mannitol; 3-(n-Morpholino)Propanesulfonic Acid; Menaquinone 8; methanesulfonate; Sodium; Nicotinate; Nitrosochloramphenicol; Ammonium; Nitrite; Nitrate; Nitrazepam, Benzalin, Neozepam; O2; octadecanoate (n-C18:0); Ornithine; oxalate(2-); phenylacetate; Lead; L-phenylalanine; Protoheme; keto-phenylpyruvate; hydrogenphosphate; Pimelate; (R)-Pantothenate; Diphosphate; L-proline; Riboflavin; Salicin; D-glucitol; D-serine; L-serine; sulfate; Spermidine; Succinate; Sucrose; sulfoacetate; Taurine; Thiamin; Trehalose; L-tryptophan; thiosulfate(2-); tetradecanoate (n-C14:0); L-tyrosine; uracil; L-valine; Xanthine; Zinc.

Boundary reactions, cytosol, both ways: Produced biomass; Sulfur; Thiocarboxy-[ThiS protein].

Subsystem: Exchange/demand reaction